Pantoea.dispersa_19_model (LanCong07/maize): genome-scale metabolic model of Pantoea dispersa
File Pantoea.dispersa_19_model.json in the GitHub repository LanCong07/maize.

The model has 314 reactions, 296 metabolites and 16 genes. Metabolites by compartment: cytosol 196, extracellular space 77, periplasm 23.
The model file names no subsystems; reactions are grouped by the subsystem or pathway that their identifiers have in BiGG, VMH, KEGG or MetaCyc, so a group may be only a fragment of its pathway.

Subsystems (reactions, genes):
- Reactions with no subsystem: 82, 1
- Transport: 32, 0
- Transport, extracellular: 21, 0
- Cofactor and Prosthetic Group Biosynthesis: 14, 1
- Inorganic Ion Transport and Metabolism: 13, 2
- Transport, Outer Membrane Porin: 11, 0
- Nucleotide Salvage Pathway: 11, 1
- Alternate Carbon Metabolism: 11, 2
- Transport, Inner Membrane: 10, 0
- Membrane Lipid Metabolism: 9, 1
- Pyruvate metabolism: 6, 1
- Methionine Metabolism: 6, 1
- Transport, Outer Membrane: 5, 1
- Oxidative Phosphorylation: 5, 3
- Pentose phosphate pathway: 5, 0
- Fatty Acid Degradation: 4, 1
- Nitrogen metabolism: 4, 1
- Arginine and proline metabolism: 4, 2
- Sterol Biosynthesis: 4, 0
- Cell Envelope Biosynthesis: 4, 0
- Amino Acid Metabolism: 3, 0
- Folate Metabolism: 3, 0
- Murein Recycling: 2, 0
- Citric Acid Cycle: 2, 1
- Purine metabolism: 2, 0
- Aromatic Compound degradation: 2, 0
- Exchange and demand reactions: 2, 0
- Heavy Metal Tolerance: 2, 0
- Iron uptake and metabolism: 2, 0
- Transport of unknown mechanism: 2, 0
- Fructose and mannose metabolism: 1, 0
- Murein Biosynthesis: 1, 0
- Lipids: 1, 1
- Ubiquinone Biosynthesis: 1, 0
- Amino acids and related molecules: 1, 0
- Histidine metabolism: 1, 0
- Nucleotide Metabolism: 1, 0
- Starch and sucrose metabolism: 1, 0
- Secondary transporters: 1, 0
- Nucleotides: 1, 0
- Purine and Pyrimidine Biosynthesis: 1, 0
- Glycine and Serine Metabolism: 1, 0
- Glutamate metabolism: 1, 0
- Butanoate metabolism: 1, 0
- Cholesterol metabolism: 1, 0
- Lipid Metabolism: 1, 0
- Oxidoreduction of electron transfer metabolites: 1, 0
- Nucleotides and nucleic acids: 1, 0
- Other: 1, 0
- Cysteine Metabolism: 1, 0
- Sulfur metabolism: 1, 0
- Glycolysis: 1, 0
- Pyrimidine metabolism: 1, 0
- Glycerophospholipid metabolism: 1, 0
- Phosphate and sulfur: 1, 0
- Folate biosynthesis: 1, 0
- Cofactor and Prosthetic Group Metabolism: 1, 0
- PEP-dependent transporter: 1, 0
- Aminosugar metabolism: 1, 0
- Amino sugar and nucleotide sugar metabolism: 1, 0
- Biomass and maintenance functions: 1, 0

Biomass reaction Biomass reaction: 0.000223 10-Formyltetrahydrofolate + 0.513689 L-Alanine + 0.000223 S-Adenosyl-L-methionine + 0.295792 L-Arginine + 0.241055 L-Asparagine + 0.241055 L-Aspartate + 54.1248 ATP + 0.005205 Calcium + 0.005205 Chloride + 0.000576 Coenzyme A + 0.0001 Co2+ + 0.133508 CTP + 0.000709 Copper + 0.09158 L-Cysteine + 0.026166 DATP + 0.027017 DCTP + 0.027017 DGTP + 0.026166 DTTP + 0.000223 Flavin adenine dinucleotide oxidized + 0.006715 Fe2+ + 0.007808 Iron (Fe3+) + 0.26316 L-Glutamine + 0.26316 L-Glutamate + 0.612638 Glycine + 0.215096 GTP + 48.6015 H2O + 0.094738 L-Histidine + 0.290529 L-Isoleucine + 0.195193 Potassium + 0.450531 L-Leucine + 0.343161 L-Lysine + 0.153686 L-Methionine + 0.008675 Magnesium + 0.000223 5,10-Methylenetetrahydrofolate + 0.000691 Manganese + 0.0001 Menaquinol 8 + 0.001831 Nicotinamide adenine dinucleotide + 0.000447 Nicotinamide adenine dinucleotide phosphate + 0.185265 L-Phenylalanine + 0.221055 L-Proline + 0.000223 Pyridoxal 5'-phosphate + 0.000223 Riboflavin C17H20N4O6 + 0.215792 L-Serine + 0.004338 Sulfate + 0.000223 5,6,7,8-Tetrahydrofolate + 0.000223 Thiamine diphosphate + 0.253687 L-Threonine + 0.056843 L-Tryptophan + 0.137896 L-Tyrosine + 0.1 Undecaprenyl-diphospho-N-acetylmuramoyl-(N-acetylglucosamine)-L-ala-D-glu-meso-2,6-diaminopimeloyl-D-ala-D-ala + 0.144104 UTP + 0.423162 L-Valine + 0.000341 Zinc => 53.95 ADP + 53.95 H+ + 53.9457 Phosphate + 0.773903 Diphosphate